beta-Alanine metabolism in Parabacteroides merdae
Subsystem of 46503.2312 (emmamglass/PATHGENN), a genome-scale metabolic model of Parabacteroides merdae. It holds 3 reactions and 4 genes.
The model file names no subsystems; reactions are grouped by the subsystem or pathway that their identifiers have in BiGG, VMH, KEGG or MetaCyc, so a group may be only a fragment of its pathway.
Gene identifiers with a prefix, such as lbj:LBJ_1648, appear to be sequence matches in KEGG and can belong to other species.

1. Propanoyl-Coa:(Acceptor) 2,3-Oxidoreductase, EC 1.3.99.3
   Acrylyl-CoA + FADH2 => FAD + Propionyl-CoA  (cytosol)
   Genes: lbj:LBJ_1648

2. L-Aspartate 1-Carboxy-Lyase (Beta-Alanine-Forming), EC 4.1.1.11, 4.1.1.15
   L-Aspartate + H+ => beta-Alanine + CO2  (cytosol)
   Genes: pdi:BDI_0821 or pdi:BDI_0214

3. Pantoate:Beta-Alanine Ligase (Amp-Forming), EC 6.3.2.1
   beta-Alanine + ATP + Pantoate => PAN + PPi + AMP + 2 H+  (cytosol)
   Genes: pdi:BDI_0213

Genes: lbj:LBJ_1648, pdi:BDI_0213, pdi:BDI_0821, pdi:BDI_0214